One subsystem of AGORA2 Streptococcus agalactiae BSU450, a genome-scale metabolic model of Streptococcus agalactiae BSU450, version 2.01: 463 reactions and 132 genes (part 3 of 3).

304. Sodium Proton Antiporter (H:Na Is 1:1)
   H+ [extracellular space] + Sodium [cytosol] <-> H+ [cytosol] + Sodium [extracellular space]
   Genes: (SAG0094_RS113155 or SAG0094_RS116490) or (unknown gene and (SAG0094_RS113155 or SAG0094_RS116490))

305. Transport of Ammonium ion, EC 3.2.1.18
   Ammonium [extracellular space] <-> Ammonium [cytosol]

306. Glucuronate transport in via proton symport Nisoldipine (M5) Glucuronide
   H+ [extracellular space] + Nisoldipine (M5) Glucuronide [extracellular space] -> H+ [cytosol] + Nisoldipine (M5) Glucuronide [cytosol]

307. beta-glucuronidase reaction product export Nisoldipine (M5)
   Nisoldipine (M5) [cytosol] -> Nisoldipine (M5) [extracellular space]

308. Glucuronate transport in via proton symport Norverapamil Glucuronide
   H+ [extracellular space] + Norverapamil Glucuronide [extracellular space] -> H+ [cytosol] + Norverapamil Glucuronide [cytosol]

309. beta-glucuronidase reaction product export Norverapamil
   Norverapamil [cytosol] -> Norverapamil [extracellular space]

310. Glucuronate transport in via proton symport N-Hydroxylated Phenacetin Glucuronide
   N-Hydroxylated Phenacetin Glucuronide [extracellular space] + H+ [extracellular space] -> N-Hydroxylated Phenacetin Glucuronide [cytosol] + H+ [cytosol]

311. beta-glucuronidase reaction product export N-Hydroxylated Phenacetin
   N-Hydroxylated Phenacetin [cytosol] -> N-Hydroxylated Phenacetin [extracellular space]

312. O2 transport in via diffusion
   O2 [extracellular space] -> O2 [cytosol]

313. Glucuronate transport in via proton symport O-Desmethylepigalantamine Glucuronide
   H+ [extracellular space] + O-Desmethylepigalantamine Glucuronide [extracellular space] -> H+ [cytosol] + O-Desmethylepigalantamine Glucuronide [cytosol]

314. beta-glucuronidase reaction product export O-Desmethylepigalantamine
   O-Desmethylepigalantamine [cytosol] -> O-Desmethylepigalantamine [extracellular space]

315. Glucuronate transport in via proton symport O-Desmethylgalantamine Glucuronide
   H+ [extracellular space] + O-Desmethylgalantamine Glucuronide [extracellular space] -> H+ [cytosol] + O-Desmethylgalantamine Glucuronide [cytosol]

316. beta-glucuronidase reaction product export O-Desmethylgalantamine
   O-Desmethylgalantamine [cytosol] -> O-Desmethylgalantamine [extracellular space]

317. Glucuronate transport in via proton symport Etravarine Monohydroxylated Glucuronide (M7)
   H+ [extracellular space] + Etravarine Monohydroxylated Glucuronide (M7) [extracellular space] -> H+ [cytosol] + Etravarine Monohydroxylated Glucuronide (M7) [cytosol]

318. beta-glucuronidase reaction product export Etravarine Monohydroxylated (M1  M2  M3)
   Etravarine Monohydroxylated (M1, M2, M3) [cytosol] -> Etravarine Monohydroxylated (M1, M2, M3) [extracellular space]

319. Glucuronate transport in via proton symport Phenobarbital O-Glucuronide
   H+ [extracellular space] + Phenobarbital O-Glucuronide [extracellular space] -> H+ [cytosol] + Phenobarbital O-Glucuronide [cytosol]

320. beta-glucuronidase reaction product export P-Hydroxyphenobarbital
   P-Hydroxyphenobarbital [cytosol] -> P-Hydroxyphenobarbital [extracellular space]

321. L-phenylalanine reversible transport via proton symport
   H+ [extracellular space] + L-phenylalanine [extracellular space] <-> H+ [cytosol] + L-phenylalanine [cytosol]

322. Glucuronate transport in via proton symport 3-(3-Hydroxyphenyl)Propionate Glucuronide
   H+ [extracellular space] + 3-(3-Hydroxyphenyl)Propionate Glucuronide [extracellular space] -> H+ [cytosol] + 3-(3-Hydroxyphenyl)Propionate Glucuronide [cytosol]

323. beta-glucuronidase reaction product export 3-(3-hydroxyphenyl)propionate
   p-hydroxyphenylpropionic acid [cytosol] -> p-hydroxyphenylpropionic acid [extracellular space]

324. Glucuronate transport in via proton symport Phenacetin Glucuronide
   H+ [extracellular space] + Phenacetin Glucuronide [extracellular space] -> H+ [cytosol] + Phenacetin Glucuronide [cytosol]

325. phosphate transport via ABC system, EC 3.6.3.27
   ATP [cytosol] + H2O [cytosol] + phosphate [extracellular space] -> ADP [cytosol] + H+ [cytosol] + 2 phosphate [cytosol]
   Genes: (SAG0094_RS116810 or SAG0094_RS120175) and (SAG0094_RS116805 or SAG0094_RS120180 or SAG0094_RS120185) and (SAG0094_RS120170 or SAG0094_RS116815) and (SAG0094_RS120165 or SAG0094_RS116820)

326. Pantothenate transport via ECF transporter
   ATP [cytosol] + H2O [cytosol] + (R)-Pantothenate [extracellular space] -> ADP [cytosol] + H+ [cytosol] + phosphate [cytosol] + (R)-Pantothenate [cytosol]

327. Glucuronate transport in via proton symport Probenecid Acyl Beta-D-Glucuronide
   H+ [extracellular space] + Probenecid Acyl Beta-D-Glucuronide [extracellular space] -> H+ [cytosol] + Probenecid Acyl Beta-D-Glucuronide [cytosol]

328. beta-glucuronidase reaction product export Probenecid
   Probenecid [cytosol] -> Probenecid [extracellular space]

329. Glucuronate transport in via proton symport Prontosil Glucuronide
   H+ [extracellular space] + Prontosil Glucuronide [extracellular space] -> H+ [cytosol] + Prontosil Glucuronide [cytosol]

330. beta-glucuronidase reaction product export Prontosil
   Prontosil [cytosol] -> Prontosil [extracellular space]

331. Glucuronate transport in via proton symport Propranolol Glucuronide
   H+ [extracellular space] + Propranolol Glucuronide [extracellular space] -> H+ [cytosol] + Propranolol Glucuronide [cytosol]

332. beta-glucuronidase reaction product export Propranolol
   Propranolol [cytosol] -> Propranolol [extracellular space]

333. L-proline transport via ABC system
   ATP [cytosol] + H2O [cytosol] + L-proline [extracellular space] -> ADP [cytosol] + H+ [cytosol] + phosphate [cytosol] + L-proline [cytosol]
   Genes: SAG0094_RS118990 or SAG0094_RS0110315

334. Glucuronate transport in via proton symport Paroxetine Mii Glucuronide
   H+ [extracellular space] + Paroxetine Mii Glucuronide [extracellular space] -> H+ [cytosol] + Paroxetine Mii Glucuronide [cytosol]

335. beta-glucuronidase reaction product export Paroxetine Mii
   Paroxetine Mii [cytosol] -> Paroxetine Mii [extracellular space]

336. Glucuronate transport in via proton symport Paroxetine Mi Glucuronide
   H+ [extracellular space] + Paroxetine Mi Glucuronide [extracellular space] -> H+ [cytosol] + Paroxetine Mi Glucuronide [cytosol]

337. beta-glucuronidase reaction product export Paroxetine Mi
   Paroxetine Mi [cytosol] -> Paroxetine Mi [extracellular space]

338. Putrescine-ABC transport, EC 3.6.3.31
   ATP [cytosol] + H2O [cytosol] + Putrescine [extracellular space] -> ADP [cytosol] + H+ [cytosol] + phosphate [cytosol] + Putrescine [cytosol]
   Genes: unknown gene and SAG0094_RS119660 and SAG0094_RS119650 and SAG0094_RS119655 and unknown gene and SAG0094_RS119665 and unknown gene

339. Glucuronate transport in via proton symport pitavastatin-glucuronide
   H+ [extracellular space] + pitavastatin-glucuronide [extracellular space] -> H+ [cytosol] + pitavastatin-glucuronide [cytosol]

340. beta-glucuronidase reaction product export pitavastatin
   pitavastatin [cytosol] -> pitavastatin [extracellular space]

341. Glucuronate transport in via proton symport pravastatin glucuronide
   H+ [extracellular space] + pravastatin glucuronide [extracellular space] -> H+ [cytosol] + pravastatin glucuronide [cytosol]

342. beta-glucuronidase reaction product export pravastatin
   pravastatin [cytosol] -> pravastatin [extracellular space]

343. Ubiquinone-8 uptake via ABC transporter
   ATP [cytosol] + H2O [cytosol] + Ubiquinone-8 [extracellular space] -> ADP [cytosol] + H+ [cytosol] + phosphate [cytosol] + Ubiquinone-8 [cytosol]

344. Glucuronate transport in via proton symport Lactam N-Glucuronide Of R406
   H+ [extracellular space] + Lactam N-Glucuronide Of R406 [extracellular space] -> H+ [cytosol] + Lactam N-Glucuronide Of R406 [cytosol]

345. beta-glucuronidase reaction product export R406
   R406 [cytosol] -> R406 [extracellular space]

346. Glucuronate transport in via proton symport Glucuronide R529
   H+ [extracellular space] + Glucuronide R529 [extracellular space] -> H+ [cytosol] + Glucuronide R529 [cytosol]

347. beta-glucuronidase reaction product export R529
   R529 [cytosol] -> R529 [extracellular space]

348. beta-glucuronidase reaction product export regorafenib
   Regorafenib [cytosol] -> Regorafenib [extracellular space]

349. Glucuronate transport in via proton symport Repaglinide Acyl-Beta-D-Glucuronide
   H+ [extracellular space] + Repaglinide Acyl-Beta-D-Glucuronide [extracellular space] -> H+ [cytosol] + Repaglinide Acyl-Beta-D-Glucuronide [cytosol]

350. beta-glucuronidase reaction product export Repaglinide
   Repaglinide [cytosol] -> Repaglinide [extracellular space]

351. riboflavin transport in via proton symport reversible
   H+ [extracellular space] + Riboflavin [extracellular space] <-> H+ [cytosol] + Riboflavin [cytosol]
   Genes: SAG0094_RS111705

352. Glucuronate transport in via proton symport SKF 104557 Carbamyl Glucuronide
   H+ [extracellular space] + SKF 104557 Carbamyl Glucuronide [extracellular space] -> H+ [cytosol] + SKF 104557 Carbamyl Glucuronide [cytosol]

353. beta-glucuronidase reaction product export SKF 104557  (N-Despropyl Ropinirole)
   SKF 104557 (N-Despropyl Ropinirole) [cytosol] -> SKF 104557 (N-Despropyl Ropinirole) [extracellular space]

354. Glucuronate transport in via proton symport SKF 96990 Glucuronide
   H+ [extracellular space] + SKF 96990 Glucuronide [extracellular space] -> H+ [cytosol] + SKF 96990 Glucuronide [cytosol]

355. beta-glucuronidase reaction product export SKF 96990
   SKF 96990 [cytosol] -> SKF 96990 [extracellular space]

356. Glucuronate transport in via proton symport SKF 89124 Glucuronide
   H+ [extracellular space] + SKF 89124 Glucuronide [extracellular space] -> H+ [cytosol] + SKF 89124 Glucuronide [cytosol]

357. beta-glucuronidase reaction product export Hydroxy Ropinirole
   Hydroxy Ropinirole [cytosol] -> Hydroxy Ropinirole [extracellular space]

358. Glucuronate transport in via proton symport rosuvastatin-glucuronide
   H+ [extracellular space] + rosuvastatin-glucuronide [extracellular space] -> H+ [cytosol] + rosuvastatin-glucuronide [cytosol]

359. beta-glucuronidase reaction product export rosuvastatin
   rosuvastatin [cytosol] -> rosuvastatin [extracellular space]

360. Glucuronate transport in via proton symport R-6-Hydroxywarfarin Glucuronate
   R-6-Hydroxywarfarin Glucuronate [extracellular space] + H+ [extracellular space] -> R-6-Hydroxywarfarin Glucuronate [cytosol] + H+ [cytosol]

361. beta-glucuronidase reaction product export R-6-Hydroxywarfarin
   R-6-Hydroxywarfarin [cytosol] -> R-6-Hydroxywarfarin [extracellular space]

362. Glucuronate transport in via proton symport R-7-Hydroxy Warfarin Glucuronate
   R-7-Hydroxy Warfarin Glucuronate [extracellular space] + H+ [extracellular space] -> R-7-Hydroxy Warfarin Glucuronate [cytosol] + H+ [cytosol]

363. beta-glucuronidase reaction product export R-7-Hydroxywarfarin
   R-7-Hydroxywarfarin [cytosol] -> R-7-Hydroxywarfarin [extracellular space]

364. Glucuronate transport in via proton symport R-8-Hydroxywarfarin Glucuronate
   R-8-Hydroxywarfarin Glucuronate [extracellular space] + H+ [extracellular space] -> R-8-Hydroxywarfarin Glucuronate [cytosol] + H+ [cytosol]

365. beta-glucuronidase reaction product export R-8-Hydroxywarfarin
   R-8-Hydroxywarfarin [cytosol] -> R-8-Hydroxywarfarin [extracellular space]

366. salicin transport via PEP:Pyr PTS
   Phosphoenolpyruvate [cytosol] + Salicin [extracellular space] -> Pyruvate [cytosol] + Salicin 6-phosphate [cytosol]
   Genes: SAG0094_RS113855 and unknown gene and SAG0094_RS113855 and SAG0094_RS113855 and SAG0094_RS113705

367. D sorbitol transport via PEPPyr PTS
   Phosphoenolpyruvate [cytosol] + D-glucitol [extracellular space] -> Pyruvate [cytosol] + D-Sorbitol 6-phosphate [cytosol]
   Genes: SAG0094_RS113705 and unknown genes

368. beta-glucuronidase reaction product export Sb-611855 (Intermediate Of M3)
   Sb-611855 (Intermediate Of M3) [cytosol] -> Sb-611855 (Intermediate Of M3) [extracellular space]

369. beta-glucuronidase reaction product export Sb_Y (Intermediate Of M4)
   Sb_Y (Intermediate Of M4) [cytosol] -> Sb_Y (Intermediate Of M4) [extracellular space]

370. Glucuronate transport in via proton symport SCH 488128
   H+ [extracellular space] + SCH 488128 [extracellular space] -> H+ [cytosol] + SCH 488128 [cytosol]

371. Glucuronate transport in via proton symport SCH 57871 Glucuronide
   H+ [extracellular space] + SCH 57871 Glucuronide [extracellular space] -> H+ [cytosol] + SCH 57871 Glucuronide [cytosol]

372. beta-glucuronidase reaction product export SCH 57871
   SCH 57871 [cytosol] -> SCH 57871 [extracellular space]

373. L-serine reversible transport via proton symport
   H+ [extracellular space] + L-serine [extracellular space] <-> H+ [cytosol] + L-serine [cytosol]

374. Glucuronate transport in via proton symport Nw 1689 Acyl Glucuronide
   H+ [extracellular space] + Nw 1689 Acyl Glucuronide [extracellular space] -> H+ [cytosol] + Nw 1689 Acyl Glucuronide [cytosol]

375. beta-glucuronidase reaction product export Nw 1689 (N-Dealkylated Safinamide)
   Nw 1689 (N-Dealkylated Safinamide) [cytosol] -> Nw 1689 (N-Dealkylated Safinamide) [extracellular space]

376. Glucuronate transport in via proton symport Sulfathiazole Glucuronide
   H+ [extracellular space] + Sulfathiazole Glucuronide [extracellular space] -> H+ [cytosol] + Sulfathiazole Glucuronide [cytosol]

377. beta-glucuronidase reaction product export Sulfathiazole
   Sulfathiazole [cytosol] -> Sulfathiazole [extracellular space]

378. Glucuronate transport in via proton symport simvastatin-acyl-glucuronide
   H+ [extracellular space] + simvastatin-acyl-glucuronide [extracellular space] -> H+ [cytosol] + simvastatin-acyl-glucuronide [cytosol]

379. Glucuronate transport in via proton symport 2-Sulfamoylacetylphenol Glucuronide
   H+ [extracellular space] + 2-Sulfamoylacetylphenol Glucuronide [extracellular space] -> H+ [cytosol] + 2-Sulfamoylacetylphenol Glucuronide [cytosol]

380. beta-glucuronidase reaction product export 2-Sulfamoylacetylphenol
   2-Sulfamoylacetylphenol [cytosol] -> 2-Sulfamoylacetylphenol [extracellular space]

381. beta-glucuronidase reaction product export simvastatin dihydroxy acid form
   simvastatin dihydroxy acid form [cytosol] -> simvastatin dihydroxy acid form [extracellular space]

382. Glucuronate transport in via proton symport SN38 glucuronide
   H+ [extracellular space] + SN38 glucuronide [extracellular space] -> H+ [cytosol] + SN38 glucuronide [cytosol]

383. beta-glucuronidase reaction product export SN-38 (active metabolite of irinotecan)
   SN-38 [cytosol] -> SN-38 [extracellular space]

384. sulfate transport in via proton symport
   H+ [extracellular space] + sulfate [extracellular space] <-> H+ [cytosol] + sulfate [cytosol]

385. spermidine transport via ABC system, EC 3.6.3.31
   ATP [cytosol] + H2O [cytosol] + Spermidine [extracellular space] -> ADP [cytosol] + H+ [cytosol] + phosphate [cytosol] + Spermidine [cytosol]
   Genes: unknown gene and SAG0094_RS119660 and SAG0094_RS119650 and SAG0094_RS119655 and SAG0094_RS119665 and unknown genes

386. Glucuronate transport in via proton symport Sulfinpyrazone Glucuronide
   H+ [extracellular space] + Sulfinpyrazone Glucuronide [extracellular space] -> H+ [cytosol] + Sulfinpyrazone Glucuronide [cytosol]

387. Glucuronate transport in via proton symport Sulfinpyrazone Sulfone Glucuronide
   H+ [extracellular space] + Sulfinpyrazone Sulfone Glucuronide [extracellular space] -> H+ [cytosol] + Sulfinpyrazone Sulfone Glucuronide [cytosol]

388. beta-glucuronidase reaction product export Sulfinpyrazone Sulfone
   Sulfinpyrazone Sulfone [cytosol] -> Sulfinpyrazone Sulfone [extracellular space]

389. beta-glucuronidase reaction product export Sulfinpyrazone
   Sulfinpyrazone [cytosol] -> Sulfinpyrazone [extracellular space]

390. Glucuronate transport in via proton symport Sitagliptin M3 (Ether Glucuronide Conjugate Of A Hydroxylated Derivative)
   H+ [extracellular space] + Sitagliptin M3 (Ether Glucuronide Conjugate Of A Hydroxylated Derivative) [extracellular space] -> H+ [cytosol] + Sitagliptin M3 (Ether Glucuronide Conjugate Of A Hydroxylated Derivative) [cytosol]

391. Glucuronate transport in via proton symport Sitagliptin M4 (N-Carbomyl Glucuronide Conjugate)
   H+ [extracellular space] + Sitagliptin M4 (N-Carbomyl Glucuronide Conjugate) [extracellular space] -> H+ [cytosol] + Sitagliptin M4 (N-Carbomyl Glucuronide Conjugate) [cytosol]

392. beta-glucuronidase reaction product export Sitagliptin
   Sitagliptin [cytosol] -> Sitagliptin [extracellular space]

393. Succinate transport via diffusion
   Succinate [cytosol] <-> Succinate [extracellular space]

394. sucrose transport via PEP:Pyr PTS, EC 2.7.1.69
   Phosphoenolpyruvate [cytosol] + Sucrose [extracellular space] -> Pyruvate [cytosol] + Sucrose 6-phosphate [cytosol]
   Genes: SAG0094_RS110880 and unknown gene and SAG0094_RS110880 and SAG0094_RS113705

395. Glucuronate transport in via proton symport S-4-Hydroxywarfarin Glucuronate
   S-4-Hydroxywarfarin Glucuronate [extracellular space] + H+ [extracellular space] -> S-4-Hydroxywarfarin Glucuronate [cytosol] + H+ [cytosol]

396. beta-glucuronidase reaction product export S-4-Hydroxywarfarin
   S-4-Hydroxywarfarin [cytosol] -> S-4-Hydroxywarfarin [extracellular space]

397. Glucuronate transport in via proton symport S-6-Hydroxywarfarin Glucuronate
   S-6-Hydroxywarfarin Glucuronate [extracellular space] + H+ [extracellular space] -> S-6-Hydroxywarfarin Glucuronate [cytosol] + H+ [cytosol]

398. beta-glucuronidase reaction product export S-6-Hydroxywarfarin
   S-6-Hydroxywarfarin [cytosol] -> S-6-Hydroxywarfarin [extracellular space]

399. Glucuronate transport in via proton symport N-(2-Methyl-3-Chlorophenyl)-Anthranilic Acid
   H+ [extracellular space] + N-(2-Methyl-3-Chlorophenyl)-Anthranilic Acid [extracellular space] -> H+ [cytosol] + N-(2-Methyl-3-Chlorophenyl)-Anthranilic Acid [cytosol]

400. Glucuronate transport in via proton symport Troglitazone Glucuronide
   H+ [extracellular space] + Troglitazone Glucuronide [extracellular space] -> H+ [cytosol] + Troglitazone Glucuronide [cytosol]

401. beta-glucuronidase reaction product export Troglitazone
   Troglitazone [cytosol] -> Troglitazone [extracellular space]

402. thiamine transport via ABC system
   ATP [cytosol] + H2O [cytosol] + Thiamin [extracellular space] -> ADP [cytosol] + H+ [cytosol] + phosphate [cytosol] + Thiamin [cytosol]
   Genes: 1154825.3.1365.peg

403. L-threonine reversible transport via proton symport
   H+ [extracellular space] + L-threonine [extracellular space] <-> H+ [cytosol] + L-threonine [cytosol]

404. beta-glucuronidase reaction product export thiomethyl-sulphoxide-conjugate-acetaminophen
   thiomethyl-sulphoxide-conjugate-acetaminophen [cytosol] -> thiomethyl-sulphoxide-conjugate-acetaminophen [extracellular space]

405. beta-glucuronidase reaction product export Tolfenamic Acid 1A
   Tolfenamic Acid 1A [cytosol] -> Tolfenamic Acid 1A [extracellular space]

406. beta-glucuronidase reaction product export Tolfenamic Acid 1B
   Tolfenamic Acid 1B [cytosol] -> Tolfenamic Acid 1B [extracellular space]

407. beta-glucuronidase reaction product export Tolfenamic Acid 1X
   Tolfenamic Acid 1X [cytosol] -> Tolfenamic Acid 1X [extracellular space]

408. beta-glucuronidase reaction product export Tolfenamic Acid 2A
   Tolfenamic Acid 2A [cytosol] -> Tolfenamic Acid 2A [extracellular space]

409. beta-glucuronidase reaction product export Tolfenamic Acid 2
   Tolfenamic Acid 2 [cytosol] -> Tolfenamic Acid 2 [extracellular space]

410. beta-glucuronidase reaction product export Tolfenamic Acid 3
   Tolfenamic Acid 3 [cytosol] -> Tolfenamic Acid 3 [extracellular space]

411. beta-glucuronidase reaction product export Tolfenamic Acid 4
   Tolfenamic Acid 4 [cytosol] -> Tolfenamic Acid 4 [extracellular space]

412. Glucuronate transport in via proton symport N-(2-Hydroxymethyl-3-Chlorophenyl)-Anthranilic Acid
   H+ [extracellular space] + N-(2-Hydroxymethyl-3-Chlorophenyl)-Anthranilic Acid [extracellular space] -> H+ [cytosol] + N-(2-Hydroxymethyl-3-Chlorophenyl)-Anthranilic Acid [cytosol]

413. Glucuronate transport in via proton symport N-(2-Hydroxymethyl-3-Chloro-4-Hydroxyphenyl)-Anthranilic Acid
   H+ [extracellular space] + N-(2-Hydroxymethyl-3-Chloro-4-Hydroxyphenyl)-Anthranilic Acid [extracellular space] -> H+ [cytosol] + N-(2-Hydroxymethyl-3-Chloro-4-Hydroxyphenyl)-Anthranilic Acid [cytosol]

414. Glucuronate transport in via proton symport N-(2-Formyl-3-Chlorophenyl) Anthranilic Acid
   H+ [extracellular space] + N-(2-Formyl-3-Chlorophenyl) Anthranilic Acid [extracellular space] -> H+ [cytosol] + N-(2-Formyl-3-Chlorophenyl) Anthranilic Acid [cytosol]

415. Glucuronate transport in via proton symport Tolfenamic Acid M4A
   H+ [extracellular space] + Tolfenamic Acid M4A [extracellular space] -> H+ [cytosol] + Tolfenamic Acid M4A [cytosol]

416. Glucuronate transport in via proton symport N-(2-Methyl-3- Chloro-4-Hydroxyphenyl)-Anthranilic Acid
   H+ [extracellular space] + N-(2-Methyl-3- Chloro-4-Hydroxyphenyl)-Anthranilic Acid [extracellular space] -> H+ [cytosol] + N-(2-Methyl-3- Chloro-4-Hydroxyphenyl)-Anthranilic Acid [cytosol]

417. Glucuronate transport in via proton symport Tolfenamic Acid M5A
   H+ [extracellular space] + Tolfenamic Acid M5A [extracellular space] -> H+ [cytosol] + Tolfenamic Acid M5A [cytosol]

418. Glucuronate transport in via proton symport Tolfenamic Acid M5B
   H+ [extracellular space] + Tolfenamic Acid M5B [extracellular space] -> H+ [cytosol] + Tolfenamic Acid M5B [cytosol]

419. Glucuronate transport in via proton symport N-(2-Carboxy-3-Chlorophenyl)-Anthranilic Acid
   H+ [extracellular space] + N-(2-Carboxy-3-Chlorophenyl)-Anthranilic Acid [extracellular space] -> H+ [cytosol] + N-(2-Carboxy-3-Chlorophenyl)-Anthranilic Acid [cytosol]

420. Glucuronate transport in via proton symport N-(2-Methyl-3-Chloro-4-Metoxyphenyl)-Anthranilic Acid
   H+ [extracellular space] + N-(2-Methyl-3-Chloro-4-Metoxyphenyl)-Anthranilic Acid [extracellular space] -> H+ [cytosol] + N-(2-Methyl-3-Chloro-4-Metoxyphenyl)-Anthranilic Acid [cytosol]

421. beta-glucuronidase reaction product export Tolfenamic Acid
   Tolfenamic Acid [cytosol] -> Tolfenamic Acid [extracellular space]

422. Glucuronate transport in via proton symport Telmisartan Glucuronide
   H+ [extracellular space] + Telmisartan Glucuronide [extracellular space] -> H+ [cytosol] + Telmisartan Glucuronide [cytosol]

423. beta-glucuronidase reaction product export Telmisartan
   Telmisartan [cytosol] -> Telmisartan [extracellular space]

424. beta-glucuronidase reaction product export thiomethyl-conjugate-acetaminophen
   thiomethyl-conjugate-acetaminophen [cytosol] -> thiomethyl-conjugate-acetaminophen [extracellular space]

425. Glucuronate transport in via proton symport Tolcapone N-Acetyl Amino Glucuronide
   H+ [extracellular space] + Tolcapone N-Acetyl Amino Glucuronide [extracellular space] -> H+ [cytosol] + Tolcapone N-Acetyl Amino Glucuronide [cytosol]

426. beta-glucuronidase reaction product export Tolcapone N-Acetyl Amino Metabolite
   Tolcapone N-Acetyl Amino Metabolite [cytosol] -> Tolcapone N-Acetyl Amino Metabolite [extracellular space]

427. Glucuronate transport in via proton symport Tolcapone Amine Glucuronide
   H+ [extracellular space] + Tolcapone Amine Glucuronide [extracellular space] -> H+ [cytosol] + Tolcapone Amine Glucuronide [cytosol]

428. beta-glucuronidase reaction product export Tolcapone Amine Derivative
   Tolcapone Amine Derivative [cytosol] -> Tolcapone Amine Derivative [extracellular space]

429. Glucuronate transport in via proton symport Tolcapone 3-Beta-D-Glucuronide
   H+ [extracellular space] + Tolcapone 3-Beta-D-Glucuronide [extracellular space] -> H+ [cytosol] + Tolcapone 3-Beta-D-Glucuronide [cytosol]

430. beta-glucuronidase reaction product export Tolcapone?è
   Tolcapone [cytosol] -> Tolcapone [extracellular space]

431. beta-glucuronidase reaction product export Tempol Hydroxylamine
   Tempol Hydroxylamine [cytosol] -> Tempol Hydroxylamine [extracellular space]

432. Glucuronate transport in via proton symport Tempol 1-O-Glucuronide And 4-O-Glucoside
   H+ [extracellular space] + Tempol 1-O-Glucuronide And 4-O-Glucoside [extracellular space] -> H+ [cytosol] + Tempol 1-O-Glucuronide And 4-O-Glucoside [cytosol]

433. Glucuronate transport in via proton symport Tempol 4-O-Glucuronide
   H+ [extracellular space] + Tempol 4-O-Glucuronide [extracellular space] -> H+ [cytosol] + Tempol 4-O-Glucuronide [cytosol]

434. beta-glucuronidase reaction product export Tempol 4-O-Glucoside
   Tempol 4-O-Glucoside [cytosol] -> Tempol 4-O-Glucoside [extracellular space]

435. trehalose transport via PEP:Pyr PTS, EC 2.7.1.69
   Phosphoenolpyruvate [cytosol] + Trehalose [extracellular space] -> Pyruvate [cytosol] + alpha,alpha-Trehalose 6-phosphate [cytosol]
   Genes: SAG0094_RS113705 and SAG0094_RS114705 and unknown gene and SAG0094_RS114705

436. L-tryptophan reversible transport via proton symport
   H+ [extracellular space] + L-tryptophan [extracellular space] <-> H+ [cytosol] + L-tryptophan [cytosol]

437. Glucuronate transport in via proton symport thiomethyl-sulphoxide-acetaminophen-glucuronide
   H+ [extracellular space] + thiomethyl-sulphoxide-acetaminophen-glucuronide [extracellular space] -> H+ [cytosol] + thiomethyl-sulphoxide-acetaminophen-glucuronide [cytosol]

438. L-tyrosine reversible transport via proton symport
   H+ [extracellular space] + L-tyrosine [extracellular space] <-> H+ [cytosol] + L-tyrosine [cytosol]

439. uracil transport in via proton symport
   H+ [extracellular space] + uracil [extracellular space] -> H+ [cytosol] + uracil [cytosol]
   Genes: SAG0094_RS119500 or WP_000174081.1

440. L-valine transport via ABC system
   ATP [cytosol] + H2O [cytosol] + L-valine [extracellular space] -> ADP [cytosol] + H+ [cytosol] + phosphate [cytosol] + L-valine [cytosol]
   Genes: 1154825.3.319_22.peg or 1154825.3.320_23.peg or 1154825.3.321_26.peg or 1154825.3.322_25.peg or 1154825.3.323_24.peg

441. L-Valine Transport via Diffusion (Extracellular to Cytosol)
   L-valine [extracellular space] <-> L-valine [cytosol]
   Genes: 1154825.3.672_29.peg

442. L valine transport in via proton symport
   H+ [extracellular space] + L-valine [extracellular space] -> H+ [cytosol] + L-valine [cytosol]
   Genes: SAG0094_RS110625 or SAG0094_RS113070

443. L-Valine Transport in via Sodium Symport
   Sodium [extracellular space] + L-valine [extracellular space] -> Sodium [cytosol] + L-valine [cytosol]
   Genes: 1154825.3.1501_27.peg or 1154825.3.2003_27.peg

444. xanthine transport in via proton symport
   H+ [extracellular space] + Xanthine [extracellular space] -> H+ [cytosol] + Xanthine [cytosol]
   Genes: 1154825.3.110.peg

445. Major Facilitator(MFS) TCDB:2.A.1.14.6
   Chloride [extracellular space] <-> Chloride [cytosol]
   Genes: SAG0094_RS119300 or SAG0094_RS115955

446. Transport of 1,4-Dihydroxy-2-naphthoate, hypothetical reaction
   1,4-Dihydroxy-2-naphthoate [extracellular space] <-> 1,4-Dihydroxy-2-naphthoate [cytosol]

447. cadmium transport out via antiport, reversible
   Cadmium [cytosol] + H+ [extracellular space] + potassium [extracellular space] <-> Cadmium [extracellular space] + H+ [cytosol] + potassium [cytosol]
   Genes: SAG0094_RS112415

448. potassium transport via uniport reversible (facilitated diffusion)
   potassium [extracellular space] <-> potassium [cytosol]

449. potassium proton antiporter irreversible
   H+ [extracellular space] + potassium [cytosol] -> H+ [cytosol] + potassium [extracellular space]
   Genes: (SAG0094_RS118960 or SAG0094_RS118775) or (SAG0094_RS118965 or SAG0094_RS118770)

450. Zinc transport out via antiport
   H+ [extracellular space] + potassium [extracellular space] + Zinc [cytosol] <-> H+ [cytosol] + potassium [cytosol] + Zinc [extracellular space]
   Genes: SAG0094_RS112415

451. zinc transport via ABC system, EC 3.6.3.5
   ATP [cytosol] + H2O [cytosol] + Zinc [extracellular space] -> ADP [cytosol] + H+ [cytosol] + phosphate [cytosol] + Zinc [cytosol]
   Genes: unknown gene and SAG0094_RS114880 and SAG0094_RS114885

452. Copper transport via ABC system, EC 3.6.3.4
   ATP [cytosol] + Cu2+ [extracellular space] + H2O [cytosol] -> ADP [cytosol] + Cu2+ [cytosol] + H+ [cytosol] + phosphate [cytosol]
   Genes: SAG0094_RS114070

453. Copper export via ATPase, EC 3.6.3, 3.6.3.4
   ATP [cytosol] + Cu2+ [cytosol] + H2O [cytosol] -> ADP [cytosol] + Cu2+ [extracellular space] + H+ [cytosol] + phosphate [cytosol]
   Genes: SAG0094_RS114070

454. Glucuronate transport in via proton symport Hesperetin 3-O-Glucuronide (Aglycone Of Hesperidin)
   H+ [extracellular space] + Hesperetin 3-O-Glucuronide (Aglycone Of Hesperidin) [extracellular space] -> H+ [cytosol] + Hesperetin 3-O-Glucuronide (Aglycone Of Hesperidin) [cytosol]

455. beta-glucuronidase reaction product export Hesperetin 3-O-Glucuronide (Aglycone Of Hesperidin)
   Hesperetin 3-O-Glucuronide (Aglycone Of Hesperidin) [cytosol] -> Hesperetin 3-O-Glucuronide (Aglycone Of Hesperidin) [extracellular space]

456. Glucuronate transport in via proton symport Hesperetin 7-O-Glucuronide (Aglycone Of Hesperidin)
   H+ [extracellular space] + Hesperetin 7-O-Glucuronide (Aglycone Of Hesperidin) [extracellular space] -> H+ [cytosol] + Hesperetin 7-O-Glucuronide (Aglycone Of Hesperidin) [cytosol]

457. beta-glucuronidase reaction product export Hesperetin 7-O-Glucuronide (Aglycone Of Hesperidin)
   Hesperetin 7-O-Glucuronide (Aglycone Of Hesperidin) [cytosol] -> Hesperetin 7-O-Glucuronide (Aglycone Of Hesperidin) [extracellular space]

458. magnesium transport via ABC system, EC 3.6.3.2
   ATP [cytosol] + H2O [cytosol] + magnesium [extracellular space] -> ADP [cytosol] + H+ [cytosol] + magnesium [cytosol] + phosphate [cytosol]

459. magnesium transport in/out via permease (no H+)
   magnesium [cytosol] <-> magnesium [extracellular space]
   Genes: (WP_000812121.1 or QOR44_RS04195 [WP_000634649.1]) or (SAG0094_RS110950 or SAG0094_RS112285 or SAG0094_RS113450)

460. D-ribose transport out via ABC system
   ATP [cytosol] + H2O [cytosol] + D-ribose [cytosol] -> ADP [cytosol] + H+ [cytosol] + phosphate [cytosol] + D-ribose [extracellular space]
   Genes: SAG0094_RS115410 and SAG0094_RS115420 and SAG0094_RS115415 and SAG0094_RS115405

461. D-ribose transport via ABC system, EC 3.6.3.17
   ATP [cytosol] + H2O [cytosol] + D-ribose [extracellular space] -> ADP [cytosol] + H+ [cytosol] + phosphate [cytosol] + D-ribose [cytosol]
   Genes: SAG0094_RS115420 and SAG0094_RS115410 and SAG0094_RS115415 and SAG0094_RS115405

462. Glucuronate transport in via proton symport N-(2-Methyl-3-Chloro-5-Hydroxyphenyl)-Anthranilic Acid
   H+ [extracellular space] + N-(2-Methyl-3-Chloro-5-Hydroxyphenyl)-Anthranilic Acid [extracellular space] -> H+ [cytosol] + N-(2-Methyl-3-Chloro-5-Hydroxyphenyl)-Anthranilic Acid [cytosol]

463. beta-glucuronidase reaction product export N-(2-Methyl-3-Chloro-5-Hydroxyphenyl)-Anthranilic Acid
   N-(2-Methyl-3-Chloro-5-Hydroxyphenyl)-Anthranilic Acid [cytosol] -> N-(2-Methyl-3-Chloro-5-Hydroxyphenyl)-Anthranilic Acid [extracellular space]

Subsystem: Transport, extracellular